De Novo Triacylglycerol Biosynthesis TG(i-22:0/19:0/i-14:0) (SMP0041831, PW042735)

Organism: Homo sapiens
Category: Metabolic

Summary
A triglyceride (TG, triacylglycerol, TAG, or triacylglyceride) is an ester derived from glycerol and three fatty acids. Triglycerides are the main constituents of body fat in humans and other animals, as well as vegetable fat. They are also present in the blood to enable the bidirectional transference of adipose fat and blood glucose from the liver, and are a major component of human skin oils. (Wikipedia) De novo biosynthesis of triglycerides is also known as the phosphatidic acid pathway, and it is mainly associated with the liver and adipose tissue. All membrane-localized enzymes are coloured dark green in the image. First, dihydroxyacetone phosphate (or glycerone phosphate) from glycolysis is used by the cytosolic enzyme glycerol-3-phosphate dehydrogenase [NAD(+)] to synthesize sn-glycerol 3-phosphate. Second, the mitochondrial outer membrane enzyme glycerol-3-phosphate acyltransferase esterifies an acyl-group to the sn-1 position of sn-glycerol 3-phosphate to form 1-acyl-sn-glycerol 3-phosphate (lysophosphatidic acid or LPA). The next three steps are localized to the endoplasmic reticulum membrane. The enzyme 1-acyl-sn-glycerol-3-phosphate acyltransferase converts LPA into phosphatidic acid (1,2-diacyl-sn-glycerol 3-phosphate) by esterifying an acyl-group to the sn-2 position of the glycerol backbone. Next, magnesium-dependent phosphatidate phosphatase catalyzes the conversion of phosphatidic acid into diacylglycerol. Last, the enzyme diacylglycerol O-acyltransferase synthesizes triacylglycerol from diacylglycerol and a fatty acyl-CoA.

Steps
1. NADH + Dihydroxyacetone phosphate + Hydrogen Ion => NAD + Glycerol 3-phosphate; catalysed by Glycerol-3-phosphate dehydrogenase [NAD(+)], cytoplasmic (GPD1)
2. Isodocosanoyl-CoA + Glycerol 3-phosphate => Coenzyme A + LPA(i-22:0/0:0); catalysed by Glycerol-3-phosphate acyltransferase 1, mitochondrial (GPAM)
3. Nonadecanoyl-CoA + LPA(i-22:0/0:0) => Coenzyme A + PA(i-22:0/19:0); catalysed by 1-acyl-sn-glycerol-3-phosphate acyltransferase alpha (AGPAT1)
4. Water + PA(i-22:0/19:0) => DG(i-22:0/19:0/0:0) + Phosphate; catalysed by Phosphatidate phosphatase LPIN1 (LPIN1)
5. DG(i-22:0/19:0/0:0) + Isotetradecanoyl-CoA => Coenzyme A + TG(i-22:0/19:0/i-14:0); catalysed by Diacylglycerol O-acyltransferase 1 (DGAT1)

Linked pathways
Glycolysis via Dihydroxyacetone phosphate

Proteins
Glycerol-3-phosphate acyltransferase 1, mitochondrial (GPAM, Q9HCL2); Glycerol-3-phosphate dehydrogenase [NAD(+)], cytoplasmic (GPD1, P21695); 1-acyl-sn-glycerol-3-phosphate acyltransferase alpha (AGPAT1, Q99943); Diacylglycerol O-acyltransferase 1 (DGAT1, O75907); Phosphatidate phosphatase LPIN1 (LPIN1, Q14693)

Metabolites
Coenzyme A; DG(i-22:0/19:0/0:0); Dihydroxyacetone phosphate; Glycerol 3-phosphate; Hydrogen Ion; Isodocosanoyl-CoA; Isotetradecanoyl-CoA; LPA(i-22:0/0:0); NAD; NADH; Nonadecanoyl-CoA; PA(i-22:0/19:0); Phosphate; TG(i-22:0/19:0/i-14:0); Water

References
PMID 18238778, PMID 21873652, PMID 16214399, PMID 8944226, PMID 24549054, PMID 7772607, PMID 14702039, PMID 17974005